One subsystem of Lreu_draft_2 (Lactobacillus_reuteri_MM41A_GEM), a genome-scale metabolic model of Limosilactobacillus reuteri: 6 reactions and 12 genes.
The model file names no subsystems; reactions are grouped by the subsystem or pathway that their identifiers have in BiGG, VMH, KEGG or MetaCyc, so a group may be only a fragment of its pathway.

reaction | equation | compartment | EC | gene rule | PMID
D-serine dehydrogenase | Nicotinamide adenine dinucleotide phosphate + D-Serine <=> 2-Aminomalonate semialdehyde + H+ + Nicotinamide adenine dinucleotide phosphate - reduced | cytosol | - | MBLCLPDI_00742 | -
L-serine dehydrogenase | Nicotinamide adenine dinucleotide phosphate + L-Serine <=> 2-Aminomalonate semialdehyde + H+ + Nicotinamide adenine dinucleotide phosphate - reduced | cytosol | 1.1.1.276 | MBLCLPDI_00742 | -
Glycine hydroxymethyltransferase, reversible | L-Serine + 5,6,7,8-Tetrahydrofolate <=> Glycine + H2O + 5,10-Methylenetetrahydrofolate | cytosol | 2.1.2.1 | MBLCLPDI_00358 or MBLCLPDI_00504 | -
Glycerate kinase | ATP + (R)-Glycerate => D-Glycerate 2-phosphate + ADP + H+ | cytosol | 2.7.1.165, 2.7.1.31 | MBLCLPDI_00704 | -
L-serine deaminase | L-Serine => Ammonium + Pyruvate | cytosol | 4.3.1.15, 4.3.1.17, 4.3.1.19 | (MBLCLPDI_01200 and MBLCLPDI_01201) or (b3708_missing or b1814_missing or b4471_missing or MBLCLPDI_01200 or b3117_missing) | -
L-threonine dehydrogenase | Nicotinamide adenine dinucleotide + L-Threonine => L-2-Amino-3-oxobutanoate + H+ + Nicotinamide adenine dinucleotide - reduced | cytosol | 1.1.1.103 | MBLCLPDI_02022 or MBLCLPDI_00032 | -

Subsystem: Glycine and Serine Metabolism